One subsystem of AGORA2 Salmonella enterica subsp enterica serovar Paratyphi A str GZ9A00052, a genome-scale metabolic model of Salmonella enterica subsp enterica serovar Paratyphi A str GZ9A00052, version 2.01: 9 reactions and 9 genes.

reaction | equation | compartment | EC | gene rule | PMID
galactonate dehydratase | D-Galactonate => 2-Dehydro-3-deoxy-D-galactonate + H2O | cytosol | 4.2.1.6 | GZSPA_RS0106445 | -
2-dehydro-3-deoxygalactonokinase | 2-Dehydro-3-deoxy-D-galactonate + ATP => 2-Dehydro-3-deoxy-D-galactonate 6-phosphate + ADP + H+ | cytosol | 2.7.1.58 | GZSPA_RS23460 | -
2-dehydro-3-deoxy-6-phosphogalactonate aldolase | 2-Dehydro-3-deoxy-D-galactonate 6-phosphate <=> Glyceraldehyde 3-phosphate + Pyruvate | cytosol | 4.1.2.21 | GZSPA_RS0106450 | -
Galactokinase | ATP + D-Galactose => ADP + D-galactopyranose 1-phosphate + H+ | cytosol | 2.7.1.6 | GZSPA_RS15645 | -
Galactose-1-Phosphate Uridylyltransferase | D-galactopyranose 1-phosphate + H+ + UTP <=> Diphosphate + UDP-D-galactose(2-) | cytosol | 2.7.7.10, 2.7.7.64 | GZSPA_RS15640 | -
UDPglucose 4-Epimerase | UDPglucose <=> UDP-D-galactose(2-) | cytosol | 5.1.3.2 | GZSPA_RS15635 or GZSPA_RS10275 | -
UDPglucose-Hexose-1-Phosphate Uridylyltransferase | D-galactopyranose 1-phosphate + UDPglucose <=> D-Glucose 1-phosphate + UDP-D-galactose(2-) | cytosol | 2.7.7.12 | - | -
UTP-Glucose-1-Phosphate Uridylyltransferase | D-Glucose 1-phosphate + H+ + UTP <=> Diphosphate + UDPglucose | cytosol | 2.7.7.9 | GZSPA_RS11765 | -
Galactitol-1-phosphate dehydrogenase | Galactitol 1-phosphate + NAD+ <=> H+ + NADH + D-Tagatose 6-phosphate | cytosol | 1.1.1.251 | GZSPA_RS20970 | -

Subsystem: Galactose metabolism